One subsystem of The Consensus Genome-Scale Metabolic Model of Yeast (SysBioChalmers/overflow), a genome-scale metabolic model of Saccharomyces cerevisiae S288C: 125 reactions and 23 genes.

1. taurcholate via ABC system
   571.786 prot_P32386 [cytoplasm] + ATP [cytoplasm] + H2O [cytoplasm] + taurocholate [cytoplasm] -> ADP [cytoplasm] + H+ [cytoplasm] + phosphate [cytoplasm] + taurocholate [vacuole]
   Genes: YBT1
   Evidence: PMID 9182565

2. glycogen vacuolar 'transport' via autophagy
   glycogen [cytoplasm] -> glycogen [vacuole]
   Evidence: PMID 11486014

3. L-aspartate transport
   157.957 prot_P40074 [cytoplasm] + H+ [vacuole] + L-aspartate [vacuole] -> H+ [cytoplasm] + L-aspartate [cytoplasm]
   Genes: AVT6
   Evidence: PMID 11274162

4. L-cystine transport
   7.97388 prot_P17261 [cytoplasm] + H+ [vacuole] + L-cystine [vacuole] -> H+ [cytoplasm] + L-cystine [cytoplasm]
   Genes: ERS1
   Evidence: PMID 11689434

5. L-glutamate transport
   51.4673 prot_P40074 [cytoplasm] + H+ [vacuole] + L-glutamate [vacuole] -> H+ [cytoplasm] + L-glutamate [cytoplasm]
   Genes: AVT6
   Evidence: PMID 11274162

6. H+ diffusion
   H+ [cytoplasm] -> H+ [vacuole]

7. H+ diffusion (reversible)
   H+ [vacuole] -> H+ [cytoplasm]

8. phosphate transport
   2.51237 prot_P27514 [cytoplasm] + phosphate [cytoplasm] -> phosphate [vacuole]
   Genes: PHO91

9. phosphate transport (reversible)
   2.51237 prot_P27514 [cytoplasm] + phosphate [vacuole] -> phosphate [cytoplasm]
   Genes: PHO91

10. water diffusion
   H2O [cytoplasm] -> H2O [vacuole]

11. water diffusion (reversible)
   H2O [vacuole] -> H2O [cytoplasm]

12. Calcium-transporting ATPase 2 (EC 3.6.3.8) (Vacuolar Ca(2+)-ATPase)
   0.279618 prot_P38929 [cytoplasm] + H2O [vacuole] + Ca(2+) [cytoplasm] + ATP [vacuole] -> H+ [vacuole] + phosphate [vacuole] + Ca(2+) [vacuole] + ADP [vacuole]
   Genes: PMC1
   Note: added after new annotation (PR #142)

13. ATP transport, EC 2.7.4.6
   ATP [cytoplasm] + ADP [vacuole] -> ADP [cytoplasm] + ATP [vacuole]
   Note: added after Gapfilling (PR #185); rhea:34999; unknown transporter

14. ATP transport (reversible), EC 2.7.4.6
   ADP [cytoplasm] + ATP [vacuole] -> ATP [cytoplasm] + ADP [vacuole]
   Note: added after Gapfilling (PR #185); rhea:34999; unknown transporter

15. reduced glutathione via ABC system
   161.414 prot_P39109 [cytoplasm] + ATP [cytoplasm] + glutathione [cytoplasm] + H2O [cytoplasm] -> ADP [cytoplasm] + glutathione [vacuole] + H+ [cytoplasm] + phosphate [cytoplasm]
   Genes: YCF1
   Evidence: PMID 9729482

16. glutathione transport (reversible)
   161.414 prot_P39109 [cytoplasm] + glutathione [vacuole] -> glutathione [cytoplasm]
   Genes: YCF1
   Evidence: PMID 10790694

17. glutathione transport
   161.414 prot_P39109 [cytoplasm] + glutathione [cytoplasm] -> glutathione [vacuole]
   Genes: YCF1
   Evidence: PMID 10790694

18. glutathione transport (reversible)
   565.289 prot_P14772 [cytoplasm] + glutathione [vacuole] -> glutathione [cytoplasm]
   Genes: BPT1
   Evidence: PMID 10790694

19. glutathione transport
   565.289 prot_P14772 [cytoplasm] + glutathione [cytoplasm] -> glutathione [vacuole]
   Genes: BPT1
   Evidence: PMID 10790694

20. L-arganine transport
   9.37327 prot_Q12010 [cytoplasm] + H+ [vacuole] + L-arginine [cytoplasm] -> H+ [cytoplasm] + L-arginine [vacuole]
   Genes: YPQ1
   Evidence: PMID 15572352

21. Probable vacuolar amino acid transporter YPQ3 (PQ-loop repeat-containing protein 3) (Protein RTC2) (Restriction of telomere capping protein 2)
   25.1412 prot_P38279 [cytoplasm] + L-arginine [vacuole] -> L-arginine [cytoplasm]
   Genes: RTC2
   Note: added after new annotation (PR #142)

22. L-arganine transport
   18.8336 prot_P38358 [cytoplasm] + H+ [vacuole] + L-arginine [cytoplasm] -> H+ [cytoplasm] + L-arginine [vacuole]
   Genes: VBA2
   Evidence: PMID 15572352

23. Probable vacuolar amino acid transporter YPQ3 (PQ-loop repeat-containing protein 3) (Protein RTC2) (Restriction of telomere capping protein 2)
   16.1572 prot_Q06328 [cytoplasm] + L-arginine [vacuole] -> L-arginine [cytoplasm]
   Genes: YPQ2
   Note: added after new annotation (PR #142)

24. Probable vacuolar amino acid transporter YPQ3 (PQ-loop repeat-containing protein 3) (Protein RTC2) (Restriction of telomere capping protein 2) (reversible)
   25.1412 prot_P38279 [cytoplasm] + L-arginine [cytoplasm] -> L-arginine [vacuole]
   Genes: RTC2
   Note: added after new annotation (PR #142)

25. Probable vacuolar amino acid transporter YPQ3 (PQ-loop repeat-containing protein 3) (Protein RTC2) (Restriction of telomere capping protein 2) (reversible)
   16.1572 prot_Q06328 [cytoplasm] + L-arginine [cytoplasm] -> L-arginine [vacuole]
   Genes: YPQ2
   Note: added after new annotation (PR #142)

26. L-asparagine transport
   8.18252 prot_P47082 [cytoplasm] + H+ [vacuole] + L-asparagine [cytoplasm] -> H+ [cytoplasm] + L-asparagine [vacuole]
   Genes: AVT1
   Evidence: PMID 11274162

27. L-aspartate transport
   7.65737 prot_P36062 [cytoplasm] + H+ [vacuole] + L-asparagine [vacuole] -> H+ [cytoplasm] + L-asparagine [cytoplasm]
   Genes: AVT3
   Evidence: PMID 11274162

28. L-aspartate transport
   7.9807 prot_P50944 [cytoplasm] + H+ [vacuole] + L-asparagine [vacuole] -> H+ [cytoplasm] + L-asparagine [cytoplasm]
   Genes: AVT4
   Evidence: PMID 11274162

29. L-glutamine transport
   3.58485 prot_P47082 [cytoplasm] + H+ [vacuole] + L-glutamine [cytoplasm] -> H+ [cytoplasm] + L-glutamine [vacuole]
   Genes: AVT1
   Evidence: PMID 11274162

30. L-glutamine transport
   7.20737 prot_P36062 [cytoplasm] + H+ [vacuole] + L-glutamine [vacuole] -> H+ [cytoplasm] + L-glutamine [cytoplasm]
   Genes: AVT3
   Evidence: PMID 11274162

31. L-glutamine transport
   5.43277 prot_P50944 [cytoplasm] + H+ [vacuole] + L-glutamine [vacuole] -> H+ [cytoplasm] + L-glutamine [cytoplasm]
   Genes: AVT4
   Evidence: PMID 11274162

32. L-histidine transport, vacuolar
   10.6934 prot_Q12010 [cytoplasm] + H+ [vacuole] + L-histidine [cytoplasm] -> H+ [cytoplasm] + L-histidine [vacuole]
   Genes: YPQ1
   Evidence: PMID 15572352

33. Probable vacuolar amino acid transporter YPQ3 (PQ-loop repeat-containing protein 3) (Protein RTC2) (Restriction of telomere capping protein 2)
   22.9776 prot_P38279 [cytoplasm] + L-histidine [vacuole] -> L-histidine [cytoplasm]
   Genes: RTC2
   Note: added after new annotation (PR #142)

34. L-histidine transport, vacuolar
   25.36 prot_P38358 [cytoplasm] + H+ [vacuole] + L-histidine [cytoplasm] -> H+ [cytoplasm] + L-histidine [vacuole]
   Genes: VBA2
   Evidence: PMID 15572352

35. Probable vacuolar amino acid transporter YPQ3 (PQ-loop repeat-containing protein 3) (Protein RTC2) (Restriction of telomere capping protein 2)
   15.7318 prot_Q06328 [cytoplasm] + L-histidine [vacuole] -> L-histidine [cytoplasm]
   Genes: YPQ2
   Note: added after new annotation (PR #142)

36. L-histidine transport, vacuolar
   15.9297 prot_P25594 [cytoplasm] + H+ [vacuole] + L-histidine [cytoplasm] -> H+ [cytoplasm] + L-histidine [vacuole]
   Genes: VBA3
   Evidence: PMID 15572352

37. L-histidine transport, vacuolar
   85.16 prot_Q04301 [cytoplasm] + H+ [vacuole] + L-histidine [cytoplasm] -> H+ [cytoplasm] + L-histidine [vacuole]
   Genes: VBA1
   Evidence: PMID 15572352

38. Probable vacuolar amino acid transporter YPQ3 (PQ-loop repeat-containing protein 3) (Protein RTC2) (Restriction of telomere capping protein 2) (reversible)
   22.9776 prot_P38279 [cytoplasm] + L-histidine [cytoplasm] -> L-histidine [vacuole]
   Genes: RTC2
   Note: added after new annotation (PR #142)

39. Probable vacuolar amino acid transporter YPQ3 (PQ-loop repeat-containing protein 3) (Protein RTC2) (Restriction of telomere capping protein 2) (reversible)
   15.7318 prot_Q06328 [cytoplasm] + L-histidine [cytoplasm] -> L-histidine [vacuole]
   Genes: YPQ2
   Note: added after new annotation (PR #142)

40. L-isoleucine transport
   189.67 prot_P25568 [cytoplasm] + L-isoleucine [vacuole] -> L-isoleucine [cytoplasm]
   Genes: ATG22
   Evidence: PMID 17021250

41. L-isoleucine transport (reversible)
   189.67 prot_P25568 [cytoplasm] + L-isoleucine [cytoplasm] -> L-isoleucine [vacuole]
   Genes: ATG22
   Evidence: PMID 17021250

42. L-isoleucine transport
   4.63681 prot_P36062 [cytoplasm] + H+ [vacuole] + L-isoleucine [vacuole] -> H+ [cytoplasm] + L-isoleucine [cytoplasm]
   Genes: AVT3
   Evidence: PMID 11274162

43. L-isoleucine transport
   7.23085 prot_P47082 [cytoplasm] + H+ [vacuole] + L-isoleucine [cytoplasm] -> H+ [cytoplasm] + L-isoleucine [vacuole]
   Genes: AVT1
   Evidence: PMID 11274162

44. L-isoleucine transport
   5.7651 prot_P50944 [cytoplasm] + H+ [vacuole] + L-isoleucine [vacuole] -> H+ [cytoplasm] + L-isoleucine [cytoplasm]
   Genes: AVT4
   Evidence: PMID 11274162

45. L-leucine transport, vacuoluar
   53.0746 prot_P25568 [cytoplasm] + L-leucine [vacuole] -> L-leucine [cytoplasm]
   Genes: ATG22
   Evidence: PMID 17021250

46. L-leucine transport, vacuoluar (reversible)
   53.0746 prot_P25568 [cytoplasm] + L-leucine [cytoplasm] -> L-leucine [vacuole]
   Genes: ATG22
   Evidence: PMID 17021250

47. L-leucine transport, vacuoluar
   3.26523 prot_P36062 [cytoplasm] + H+ [vacuole] + L-leucine [vacuole] -> H+ [cytoplasm] + L-leucine [cytoplasm]
   Genes: AVT3
   Evidence: PMID 11274162

48. L-leucine transport, vacuoluar
   1.81158 prot_P47082 [cytoplasm] + H+ [vacuole] + L-leucine [cytoplasm] -> H+ [cytoplasm] + L-leucine [vacuole]
   Genes: AVT1
   Evidence: PMID 11274162

49. L-leucine transport, vacuoluar
   2.92377 prot_P50944 [cytoplasm] + H+ [vacuole] + L-leucine [vacuole] -> H+ [cytoplasm] + L-leucine [cytoplasm]
   Genes: AVT4
   Evidence: PMID 11274162

50. L-lysine transport
   11.36 prot_Q12010 [cytoplasm] + H+ [vacuole] + L-lysine [cytoplasm] -> H+ [cytoplasm] + L-lysine [vacuole]
   Genes: YPQ1
   Evidence: PMID 15572352

51. Probable vacuolar amino acid transporter YPQ3 (PQ-loop repeat-containing protein 3) (Protein RTC2) (Restriction of telomere capping protein 2)
   22.6409 prot_P38279 [cytoplasm] + L-lysine [vacuole] -> L-lysine [cytoplasm]
   Genes: RTC2
   Note: added after new annotation (PR #142)

52. L-lysine transport
   95.4177 prot_P38358 [cytoplasm] + H+ [vacuole] + L-lysine [cytoplasm] -> H+ [cytoplasm] + L-lysine [vacuole]
   Genes: VBA2
   Evidence: PMID 15572352

53. Probable vacuolar amino acid transporter YPQ3 (PQ-loop repeat-containing protein 3) (Protein RTC2) (Restriction of telomere capping protein 2)
   8.84087 prot_Q06328 [cytoplasm] + L-lysine [vacuole] -> L-lysine [cytoplasm]
   Genes: YPQ2
   Note: added after new annotation (PR #142)

54. L-lysine transport
   16.8498 prot_P25594 [cytoplasm] + H+ [vacuole] + L-lysine [cytoplasm] -> H+ [cytoplasm] + L-lysine [vacuole]
   Genes: VBA3
   Evidence: PMID 15572352

55. L-lysine transport
   159.039 prot_Q04301 [cytoplasm] + H+ [vacuole] + L-lysine [cytoplasm] -> H+ [cytoplasm] + L-lysine [vacuole]
   Genes: VBA1
   Evidence: PMID 15572352

56. Probable vacuolar amino acid transporter YPQ3 (PQ-loop repeat-containing protein 3) (Protein RTC2) (Restriction of telomere capping protein 2) (reversible)
   22.6409 prot_P38279 [cytoplasm] + L-lysine [cytoplasm] -> L-lysine [vacuole]
   Genes: RTC2
   Note: added after new annotation (PR #142)

57. Probable vacuolar amino acid transporter YPQ3 (PQ-loop repeat-containing protein 3) (Protein RTC2) (Restriction of telomere capping protein 2) (reversible)
   8.84087 prot_Q06328 [cytoplasm] + L-lysine [cytoplasm] -> L-lysine [vacuole]
   Genes: YPQ2
   Note: added after new annotation (PR #142)

58. L-tyrosine transport
   36.836 prot_P25568 [cytoplasm] + L-tyrosine [vacuole] -> L-tyrosine [cytoplasm]
   Genes: ATG22
   Evidence: PMID 17021250

59. L-tyrosine transport (reversible)
   36.836 prot_P25568 [cytoplasm] + L-tyrosine [cytoplasm] -> L-tyrosine [vacuole]
   Genes: ATG22
   Evidence: PMID 17021250

60. L-tyrosine transport
   3.53076 prot_P36062 [cytoplasm] + H+ [vacuole] + L-tyrosine [vacuole] -> H+ [cytoplasm] + L-tyrosine [cytoplasm]
   Genes: AVT3
   Evidence: PMID 11274162

61. L-tyrosine transport
   38.5074 prot_P38358 [cytoplasm] + H+ [vacuole] + L-tyrosine [cytoplasm] -> H+ [cytoplasm] + L-tyrosine [vacuole]
   Genes: VBA2
   Evidence: PMID 15572352

62. L-tyrosine transport
   3.50336 prot_P50944 [cytoplasm] + H+ [vacuole] + L-tyrosine [vacuole] -> H+ [cytoplasm] + L-tyrosine [cytoplasm]
   Genes: AVT4
   Evidence: PMID 11274162

63. L-tyrosine transport
   4.65553 prot_P47082 [cytoplasm] + H+ [vacuole] + L-tyrosine [cytoplasm] -> H+ [cytoplasm] + L-tyrosine [vacuole]
   Genes: AVT1
   Evidence: PMID 15572352

64. putrescine transport
   20.7807 prot_Q07824 [cytoplasm] + H+ [vacuole] + putrescine [cytoplasm] -> H+ [cytoplasm] + putrescine [vacuole]
   Genes: TPO1
   Evidence: PMID 11171066

65. putrescine transport (reversible)
   20.7807 prot_Q07824 [cytoplasm] + H+ [cytoplasm] + putrescine [vacuole] -> H+ [vacuole] + putrescine [cytoplasm]
   Genes: TPO1
   Evidence: PMID 11171066

66. putrescine transport
   10.5748 prot_Q12256 [cytoplasm] + H+ [vacuole] + putrescine [cytoplasm] -> H+ [cytoplasm] + putrescine [vacuole]
   Genes: TPO4
   Evidence: PMID 11171066

67. putrescine transport (reversible)
   10.5748 prot_Q12256 [cytoplasm] + H+ [cytoplasm] + putrescine [vacuole] -> H+ [vacuole] + putrescine [cytoplasm]
   Genes: TPO4
   Evidence: PMID 11171066

68. spermidine transport
   14.1182 prot_Q07824 [cytoplasm] + H+ [vacuole] + spermidine [cytoplasm] -> H+ [cytoplasm] + spermidine [vacuole]
   Genes: TPO1
   Evidence: PMID 11171066

69. spermidine transport (reversible)
   14.1182 prot_Q07824 [cytoplasm] + H+ [cytoplasm] + spermidine [vacuole] -> H+ [vacuole] + spermidine [cytoplasm]
   Genes: TPO1
   Evidence: PMID 11171066

70. spermidine transport
   4.73562 prot_Q12256 [cytoplasm] + H+ [vacuole] + spermidine [cytoplasm] -> H+ [cytoplasm] + spermidine [vacuole]
   Genes: TPO4
   Evidence: PMID 11171066

71. spermidine transport (reversible)
   4.73562 prot_Q12256 [cytoplasm] + H+ [cytoplasm] + spermidine [vacuole] -> H+ [vacuole] + spermidine [cytoplasm]
   Genes: TPO4
   Evidence: PMID 11171066

72. spermine transport
   4.40823 prot_P53283 [cytoplasm] + H+ [vacuole] + spermine [cytoplasm] -> H+ [cytoplasm] + spermine [vacuole]
   Genes: TPO2
   Evidence: PMID 11171066

73. spermine transport (reversible)
   4.40823 prot_P53283 [cytoplasm] + H+ [cytoplasm] + spermine [vacuole] -> H+ [vacuole] + spermine [cytoplasm]
   Genes: TPO2
   Evidence: PMID 11171066

74. spermine transport
   14.1182 prot_Q07824 [cytoplasm] + H+ [vacuole] + spermine [cytoplasm] -> H+ [cytoplasm] + spermine [vacuole]
   Genes: TPO1
   Evidence: PMID 11171066

75. spermine transport (reversible)
   14.1182 prot_Q07824 [cytoplasm] + H+ [cytoplasm] + spermine [vacuole] -> H+ [vacuole] + spermine [cytoplasm]
   Genes: TPO1
   Evidence: PMID 11171066

76. spermine transport
   4.73562 prot_Q12256 [cytoplasm] + H+ [vacuole] + spermine [cytoplasm] -> H+ [cytoplasm] + spermine [vacuole]
   Genes: TPO4
   Evidence: PMID 11171066

77. spermine transport (reversible)
   4.73562 prot_Q12256 [cytoplasm] + H+ [cytoplasm] + spermine [vacuole] -> H+ [vacuole] + spermine [cytoplasm]
   Genes: TPO4
   Evidence: PMID 11171066

78. spermine transport
   5.64507 prot_Q06451 [cytoplasm] + H+ [vacuole] + spermine [cytoplasm] -> H+ [cytoplasm] + spermine [vacuole]
   Genes: TPO3
   Evidence: PMID 11171066

79. spermine transport (reversible)
   5.64507 prot_Q06451 [cytoplasm] + H+ [cytoplasm] + spermine [vacuole] -> H+ [vacuole] + spermine [cytoplasm]
   Genes: TPO3
   Evidence: PMID 11171066

80. glucose transport, vacuolar
   8.70855 prot_P38142 [cytoplasm] + D-glucose [cytoplasm] -> D-glucose [vacuole]
   Genes: VVS1

81. glucose transport, vacuolar (reversible)
   8.70855 prot_P38142 [cytoplasm] + D-glucose [vacuole] -> D-glucose [cytoplasm]
   Genes: VVS1

82. trehalose vacuolar transport
   trehalose [cytoplasm] -> trehalose [vacuole]

83. trehalose vacuolar transport (reversible)
   trehalose [vacuole] -> trehalose [cytoplasm]

84. Vacuolar cation-chloride cotransporter 1 (Vacuolar homolog of CCC family protein 1), EC 3.6.3.7
   3.13129 prot_P38329 [cytoplasm] + sodium [vacuole] + potassium [vacuole] + chloride [vacuole] -> potassium [cytoplasm] + sodium [cytoplasm] + chloride [cytoplasm]
   Genes: VHC1
   Note: added after new annotation (PR #142)

85. Vacuolar cation-chloride cotransporter 1 (Vacuolar homolog of CCC family protein 1) (reversible), EC 3.6.3.7
   3.13129 prot_P38329 [cytoplasm] + potassium [cytoplasm] + sodium [cytoplasm] + chloride [cytoplasm] -> sodium [vacuole] + potassium [vacuole] + chloride [vacuole]
   Genes: VHC1
   Note: added after new annotation (PR #142)

86. Probable metabolite transport protein YBR241C
   37.5232 prot_P38142 [cytoplasm] + D-fructose [cytoplasm] -> D-fructose [vacuole]
   Genes: VVS1
   Note: added after new annotation (PR #142)

87. Probable metabolite transport protein YBR241C (reversible)
   37.5232 prot_P38142 [cytoplasm] + D-fructose [vacuole] -> D-fructose [cytoplasm]
   Genes: VVS1
   Note: added after new annotation (PR #142)

88. Probable metabolite transport protein YBR241C
   8.70855 prot_P38142 [cytoplasm] + D-galactose [cytoplasm] -> D-galactose [vacuole]
   Genes: VVS1
   Note: added after new annotation (PR #142)

89. Probable metabolite transport protein YBR241C (reversible)
   8.70855 prot_P38142 [cytoplasm] + D-galactose [vacuole] -> D-galactose [cytoplasm]
   Genes: VVS1
   Note: added after new annotation (PR #142)

90. L-alanyl-L-glutamate transport in via proton symport
   H+ [cytoplasm] + Ala-Glu [cytoplasm] -> H+ [vacuole] + Ala-Glu [vacuole]
   Note: added after the Biolog update (PR #149); rhea:35131;Ala-Glu_N Source

91. L-alanyl-L-glutamate transport in via proton symport (reversible)
   H+ [vacuole] + Ala-Glu [vacuole] -> H+ [cytoplasm] + Ala-Glu [cytoplasm]
   Note: added after the Biolog update (PR #149); rhea:35131;Ala-Glu_N Source

92. Ala-Thr transport via proton symport
   H+ [cytoplasm] + Ala-Thr [cytoplasm] -> H+ [vacuole] + Ala-Thr [vacuole]
   Note: added after the Biolog update (PR #149); Ala-Thr_N Source

93. Ala-Thr transport via proton symport (reversible)
   H+ [vacuole] + Ala-Thr [vacuole] -> H+ [cytoplasm] + Ala-Thr [cytoplasm]
   Note: added after the Biolog update (PR #149); Ala-Thr_N Source

94. Gly-Met transport via proton symport
   H+ [cytoplasm] + Gly-Met [cytoplasm] -> H+ [vacuole] + Gly-Met [vacuole]
   Note: added after the Biolog update (PR #149); seed:rxn12552;Gly-Met_N Source

95. Gly-Met transport via proton symport (reversible)
   H+ [vacuole] + Gly-Met [vacuole] -> H+ [cytoplasm] + Gly-Met [cytoplasm]
   Note: added after the Biolog update (PR #149); seed:rxn12552;Gly-Met_N Source

96. Gly-Gln transport via proton symport
   H+ [cytoplasm] + Gly-Gln [cytoplasm] -> H+ [vacuole] + Gly-Gln [vacuole]
   Note: added after the Biolog update (PR #149); seed:rxn12555;Gly-Gln_N Source

97. Gly-Gln transport via proton symport (reversible)
   H+ [vacuole] + Gly-Gln [vacuole] -> H+ [cytoplasm] + Gly-Gln [cytoplasm]
   Note: added after the Biolog update (PR #149); seed:rxn12555;Gly-Gln_N Source

98. Ala-Gln transport via proton symport
   H+ [cytoplasm] + Ala-Gln [cytoplasm] -> H+ [vacuole] + Ala-Gln [vacuole]
   Note: added after the Biolog update (PR #149); seed:rxn12568;Ala-Gln_N Source

99. Ala-Gln transport via proton symport (reversible)
   H+ [vacuole] + Ala-Gln [vacuole] -> H+ [cytoplasm] + Ala-Gln [cytoplasm]
   Note: added after the Biolog update (PR #149); seed:rxn12568;Ala-Gln_N Source

100. Ala-His transport via proton symport
   H+ [cytoplasm] + Ala-His [cytoplasm] -> H+ [vacuole] + Ala-His [vacuole]
   Note: added after the Biolog update (PR #149); seed:rxn12594;Ala-His_N Source

101. Ala-His transport via proton symport (reversible)
   H+ [vacuole] + Ala-His [vacuole] -> H+ [cytoplasm] + Ala-His [cytoplasm]
   Note: added after the Biolog update (PR #149); seed:rxn12594;Ala-His_N Source

102. ala-L-asp-L transport via proton symport
   H+ [cytoplasm] + Ala-Asp [cytoplasm] -> H+ [vacuole] + Ala-Asp [vacuole]
   Note: added after the Biolog update (PR #149); seed:rxn12628;Ala-Asp_N Source

103. ala-L-asp-L transport via proton symport (reversible)
   H+ [vacuole] + Ala-Asp [vacuole] -> H+ [cytoplasm] + Ala-Asp [cytoplasm]
   Note: added after the Biolog update (PR #149); seed:rxn12628;Ala-Asp_N Source

104. Gly-Glu transport via proton symport (cytosol to vacuole)
   H+ [cytoplasm] + Gly-Glu [cytoplasm] -> H+ [vacuole] + Gly-Glu [vacuole]
   Note: added after the Biolog update (PR #149); Gly-Glu_N Source

105. Gly-Glu transport via proton symport (cytosol to vacuole) (reversible)
   H+ [vacuole] + Gly-Glu [vacuole] -> H+ [cytoplasm] + Gly-Glu [cytoplasm]
   Note: added after the Biolog update (PR #149); Gly-Glu_N Source

106. L-methionine transport, vacuoluar
   L-methionine [cytoplasm] -> L-methionine [vacuole]
   Note: added after the Biolog update (PR #149); L-methionine_N Source

107. L-methionine transport, vacuoluar (reversible)
   L-methionine [vacuole] -> L-methionine [cytoplasm]
   Note: added after the Biolog update (PR #149); L-methionine_N Source

108. L-threonine transport, vacuoluar
   L-threonine [cytoplasm] -> L-threonine [vacuole]
   Note: added after the Biolog update (PR #149); L-threonine_N Source

109. L-threonine transport, vacuoluar (reversible)
   L-threonine [vacuole] -> L-threonine [cytoplasm]
   Note: added after the Biolog update (PR #149); L-threonine_N Source

110. Met-Ala transport via proton symport (cytosol to vacuole)
   H+ [cytoplasm] + Met-Ala [cytoplasm] -> H+ [vacuole] + Met-Ala [vacuole]
   Note: added after the Biolog update (PR #149); Met-Ala_N Source

111. Met-Ala transport via proton symport (cytosol to vacuole) (reversible)
   H+ [vacuole] + Met-Ala [vacuole] -> H+ [cytoplasm] + Met-Ala [cytoplasm]
   Note: added after the Biolog update (PR #149); Met-Ala_N Source

112. Ala-Leu transport via proton symport (cytosol to vacuole)
   H+ [cytoplasm] + Ala-Leu [cytoplasm] -> H+ [vacuole] + Ala-Leu [vacuole]
   Note: added after the Biolog update (PR #149); Ala-Leu_N Source

113. Ala-Leu transport via proton symport (cytosol to vacuole) (reversible)
   H+ [vacuole] + Ala-Leu [vacuole] -> H+ [cytoplasm] + Ala-Leu [cytoplasm]
   Note: added after the Biolog update (PR #149); Ala-Leu_N Source

114. L-alanylglycine transport via proton antiport
   H+ [cytoplasm] + Ala-Gly [cytoplasm] -> H+ [vacuole] + Ala-Gly [vacuole]
   Note: added after the Biolog update (PR #149); seed:rxn12625;Ala-Gly_N Source

115. L-alanylglycine transport via proton antiport (reversible)
   H+ [vacuole] + Ala-Gly [vacuole] -> H+ [cytoplasm] + Ala-Gly [cytoplasm]
   Note: added after the Biolog update (PR #149); seed:rxn12625;Ala-Gly_N Source

116. Gly-Asn transport via proton symport
   H+ [cytoplasm] + Gly-Asn [cytoplasm] -> H+ [vacuole] + Gly-Asn [vacuole]
   Note: added after the Biolog update (PR #149); Gly-Asn_N Source

117. Gly-Asn transport via proton symport (reversible)
   H+ [vacuole] + Gly-Asn [vacuole] -> H+ [cytoplasm] + Gly-Asn [cytoplasm]
   Note: added after the Biolog update (PR #149); Gly-Asn_N Source

118. L-alanine transport in via proton symport
   H+ [cytoplasm] + L-alanine [cytoplasm] -> H+ [vacuole] + L-alanine [vacuole]
   Note: added after the Biolog update (PR #149); rhea:29443;L-alanine_N Source

119. L-alanine transport in via proton symport (reversible)
   H+ [vacuole] + L-alanine [vacuole] -> H+ [cytoplasm] + L-alanine [cytoplasm]
   Note: added after the Biolog update (PR #149); rhea:29443;L-alanine_N Source

120. Glycine transport (vacuole)
   H+ [cytoplasm] + L-glycine [cytoplasm] -> H+ [vacuole] + L-glycine [vacuole]
   Note: added after the Biolog update (PR #149); rhea:28899;L-glycine_N Source

121. Glycine transport (vacuole) (reversible)
   H+ [vacuole] + L-glycine [vacuole] -> H+ [cytoplasm] + L-glycine [cytoplasm]
   Note: added after the Biolog update (PR #149); rhea:28899;L-glycine_N Source

122. D-mannose 6-phosphate transport
   D-mannose 6-phosphate [cytoplasm] -> D-mannose 6-phosphate [vacuole]
   Note: added after Gapfilling (PR #185); seed:rxn08880; unknown transporter

123. D-mannose 6-phosphate transport (reversible)
   D-mannose 6-phosphate [vacuole] -> D-mannose 6-phosphate [cytoplasm]
   Note: added after Gapfilling (PR #185); seed:rxn08880; unknown transporter

124. polyphosphate transport, v-c
   H+ [vacuole] + polyphosphate [vacuole] -> H+ [cytoplasm] + polyphosphate [cytoplasm]
   Note: Volatile esters and polyphosphate curation (PR #337)

125. polyphosphate transport, v-c (reversible)
   H+ [cytoplasm] + polyphosphate [cytoplasm] -> H+ [vacuole] + polyphosphate [vacuole]
   Note: Volatile esters and polyphosphate curation (PR #337)

Subsystem: Transport [c, v]